Nitrogen metabolism in an organism or community that the file does not name
Subsystem of allOutput (diCenzo-GC/S_meliloti_pSymA_swapping), a genome-scale metabolic model of an organism or community that the file does not name. It holds 7 reactions and 17 genes.
The model file names no subsystems; reactions are grouped by the subsystem or pathway that their identifiers have in BiGG, VMH, KEGG or MetaCyc, so a group may be only a fragment of its pathway.

1. Reduced azurin:oxygen oxidoreductase, EC 1.7.2.1
   H2O + NO + Oxidized azurin ⇌ 2 H+ + Nitrite + Reduced azurin  (cytosol)
   Genes: sma1250

2. ammonium-hydroxide:NADP+ oxidoreductase, EC 1.6.6.-, 1.7.1.15, 1.7.1.4
   5 H+ + 3 NADH + Nitrite → 2 H2O + 3 NAD + NH3  (cytosol)
   Genes: smb20986 and smb20985 and smb20984

3. ammonium-hydroxide:NAD(P)+ oxidoreductase, EC 1.7.1.4
   5 H+ + 3 NADPH + Nitrite → 2 H2O + 3 NADP + NH3  (cytosol)
   Genes: smb20985 or smb20984

4. Carbonic acid hydro-lyase, EC 4.2.1.1
   H+ + H2CO3 ⇌ CO2 + H2O  (cytosol)
   Genes: smc04083 or sma0045

5. Nitrous-oxide:(acceptor) oxidoreductase (NO-forming), EC 1.7.1.14
   2 H+ + NADH + 2 NO ⇌ H2O + NAD + Nitrous oxide  (cytosol)
   Genes: sma1276 or sma1273

6. carbamate hydro-lyase, EC 3.5.1.110, 4.2.1.104
   2 H+ + Carbamate ⇌ CO2 + NH3  (cytosol)
   Genes: none (spontaneous)

7. nitrogenase, EC 1.18.6.1
   16 ATP + 16 H2O + N2 + 8 Reducedferredoxin → 6 H+ + 16 ADP + 16 Phosphate + H2 + 8 Oxidizedferredoxin + 2 Fixed ammonia  (cytosol)
   Genes: sma0825 and sma0827 and sma0829 and sma0822 and sma0819 and sma1211 and sma1210 and sma0814 and sma0873

Genes: smb20986, smb20985, smb20984, sma1250, smc04083, sma0045, sma1276, sma1273, sma0825, sma0827, sma0829, sma0822, sma0819, sma1211, sma1210, sma0814, sma0873